# Cardiolipin Biosynthesis CL(i-13:0/i-16:0/i-19:0/i-22:0) (SMP0058435, PW059360)

Organism: Homo sapiens
Category: Disease

## Description
Cardiolipin (CL) is an important component of the inner mitochondrial membrane where it constitutes about 20% of the total lipid composition. It is essential for the optimal function of numerous enzymes that are involved in mitochondrial energy metabolism. (Wikipedia) Cardiolipin biosynthesis occurs mainly in the mitochondria, but there also exists an alternative synthesis route for CDP-diacylglycerol that takes place in the endoplasmic reticulum. This second route may supplement this pathway. All membrane-localized enzymes are coloured dark green in the image. First, dihydroxyacetone phosphate (or glycerone phosphate) from glycolysis is used by the cytosolic enzyme glycerol-3-phosphate dehydrogenase [NAD(+)] to synthesize sn-glycerol 3-phosphate. Second, the mitochondrial outer membrane enzyme glycerol-3-phosphate acyltransferase esterifies an acyl-group to the sn-1 position of sn-glycerol 3-phosphate to form 1-acyl-sn-glycerol 3-phosphate (lysophosphatidic acid or LPA). Third, the enzyme 1-acyl-sn-glycerol-3-phosphate acyltransferase converts LPA into phosphatidic acid (PA or 1,2-diacyl-sn-glycerol 3-phosphate) by esterifying an acyl-group to the sn-2 position of the glycerol backbone. PA is then transferred to the inner mitochondrial membrane to continue cardiolipin synthesis. Fourth, magnesium-dependent phosphatidate cytidylyltransferase catalyzes the conversion of PA into CDP-diacylglycerol. Fifth, CDP-diacylglycerol--glycerol-3-phosphate 3-phosphatidyltransferase synthesizes phosphatidylglycerophosphate (PGP). Sixth, phosphatidylglycerophosphatase and protein-tyrosine phosphatase dephosphorylates PGP to form phosphatidylglycerol (PG). Last, cardiolipin synthase catalyzes the synthesis of cardiolipin by transferring a phosphatidyl group from a second CDP-diacylglycerol to PG. It requires a divalent metal cation cofactor. Newly synthesized cardiolipins undergo remodeling, a process carried out by the enzyme tafazzin. A mutated tafazzin gene disrupts this post-synthetic remodeling and causes Barth syndrome (BTHS), an X-linked human disease (PMID: 16973164). BTHS patients seem to lack acyl specificity and consequently, many potential cardiolipin species can exist (PMID: 16226238).

## Reactions and transport
1. NADH + Dihydroxyacetone phosphate + Hydrogen Ion => NAD + Glycerol 3-phosphate; catalyst: Glycerol-3-phosphate dehydrogenase [NAD(+)], cytoplasmic (GPD1)
2. Isotridecanoyl-CoA + Glycerol 3-phosphate => Coenzyme A + LPA(i-13:0/0:0); catalyst: Glycerol-3-phosphate acyltransferase 1, mitochondrial (GPAM)
3. LPA(i-13:0/0:0) + Isohexadecanoyl-CoA => Coenzyme A + PA(i-13:0/i-16:0); catalyst: 1-acyl-sn-glycerol-3-phosphate acyltransferase epsilon (AGPAT5)
4. PA(i-13:0/i-16:0) + Cytidine triphosphate => CDP-DG(i-13:0/i-16:0) + Pyrophosphate; catalyst: Phosphatidate cytidylyltransferase 2 (CDS2); EC 2.7.7.41
5. CDP-DG(i-13:0/i-16:0) + Glycerol 3-phosphate => Cytidine monophosphate + PGP(i-13:0/i-16:0); catalyst: CDP-diacylglycerol--glycerol-3-phosphate 3-phosphatidyltransferase, mitochondrial (PGS1); EC 2.7.8.5
6. Water + PGP(i-13:0/i-16:0) => PG(i-13:0/i-16:0) + Phosphate; catalyst: Phosphatidylglycerophosphatase and protein-tyrosine phosphatase 1 (PTPMT1)
7. PG(i-13:0/i-16:0) + CDP-DG(i-19:0/i-22:0) => Cytidine monophosphate + CL(i-13:0/i-16:0/i-19:0/i-22:0); catalyst: Cardiolipin synthase (CRLS1)

## Linked pathways
Glycolysis via Dihydroxyacetone phosphate

## Proteins
Phosphatidate cytidylyltransferase 2 (CDS2, O95674); Cardiolipin synthase (CRLS1, Q9UJA2); CDP-diacylglycerol--glycerol-3-phosphate 3-phosphatidyltransferase, mitochondrial (PGS1, Q32NB8); Glycerol-3-phosphate acyltransferase 1, mitochondrial (GPAM, Q9HCL2); Glycerol-3-phosphate dehydrogenase [NAD(+)], cytoplasmic (GPD1, P21695); Phosphatidylglycerophosphatase and protein-tyrosine phosphatase 1 (PTPMT1, Q8WUK0); 1-acyl-sn-glycerol-3-phosphate acyltransferase epsilon (AGPAT5, Q9NUQ2)

## Metabolites
CDP-DG(i-13:0/i-16:0); CDP-DG(i-19:0/i-22:0); CL(i-13:0/i-16:0/i-19:0/i-22:0); Coenzyme A; Cytidine monophosphate; Cytidine triphosphate; Dihydroxyacetone phosphate; Glycerol 3-phosphate; Hydrogen Ion; Isohexadecanoyl-CoA; Isotridecanoyl-CoA; LPA(i-13:0/0:0); NAD; NADH; PA(i-13:0/i-16:0); PG(i-13:0/i-16:0); PGP(i-13:0/i-16:0); Phosphate; Pyrophosphate; Water

## References
PMID 16678169, PMID 21173190, PMID 22409430, PMID 18238778, PMID 16460752, PMID 24549054, PMID 7772607, PMID 14702039, PMID 17974005